AGORA2 Escherichia coli E128010: Methane metabolism
Organism: Escherichia coli E128010
5 reactions and 6 genes.

reaction | equation | compartment | EC | gene rule | PMID
6P3HXI: 6-phospho-3-hexuloisomerase | D-arabino-6-Phospho-hex-3-ulose <-> D-Fructose 6-phosphate | cytosol | 5.3.1.27 | ECE128010_RS10570 or WP_001149592.1 | -
FALDGAT: alpha,beta-Dihydroxyethyl-TPP:formaldehyde glycolaldehydetransferase | alpha,beta-Dihydroxyethyl-ThDP + formaldehyde <-> glycerone + H+ + Thiamine diphosphate | cytosol | - | WP_000006815.1 | -
X5PGAT: D-Xylulose-5-phosphate:formaldehyde glycolaldehydetransferase | formaldehyde + D-xylulose 5-phosphate(2-) <-> glycerone + Glyceraldehyde 3-phosphate | cytosol | - | WP_000006815.1 | -
FALDH2: formaldehyde dehydrogenase | hydroxymethylglutathione + NAD+ <-> S-formylglutathionate(1-) + H+ + NADH | cytosol | 1.1.1, 1.1.1.284 | ECE128010_RS09420 or WP_000842102.1 | -
SHMGTyOX: S-(hydroxymethyl)glutathione:NADP+ oxidoreductase | S-(hydroxymethyl)glutathione(1-) + NADP+ <-> S-formylglutathionate(1-) + H+ + NADPH | cytosol | 1.1.1.284 | WP_000646150.1 or (ECE128010_RS09420 or WP_000842102.1) | -

Genes: ECE128010_RS10570, WP_001149592.1, WP_000006815.1, ECE128010_RS09420, WP_000842102.1, WP_000646150.1